AGORA2 Streptococcus mutans SM6: Glutamate metabolism
Organism: Streptococcus mutans SM6
8 reactions and 13 genes.

reaction | equation | compartment | EC | gene rule | PMID
GLUHL: D-Glutamate hydro-lyase (cyclizing) | D-Glutamate <=> 5-Oxo-D-proline + H2O | cytosol | - | SMU82_RS09150 or WP_002268840.1 | -
GLUR: glutamate racemase | D-Glutamate <=> L-glutamate | cytosol | 5.1.1.3 | 857119.3.500.peg | -
ALATA_L: L-Alanine Transaminase | 2-Oxoglutarate + L-alanine <=> L-glutamate + Pyruvate | cytosol | 2.6.1.2 | 857119.3.810.peg | -
G1PT: ATP:L-glutamate 1-phosphotransferase | ATP + L-glutamate + H+ <=> ADP + L-Glutamyl 1-phosphate | cytosol | - | SMU82_RS07955 or WP_002262488.1 | -
GLNS: Glutamine Synthetase | ATP + L-glutamate + Ammonium => ADP + L-glutamine + H+ + phosphate | cytosol | 6.3.1.2 | 857119.3.293_18.peg | -
GLUOX: L-Glutamate:NADP+ oxidoreductase (transaminating) | 2 L-glutamate + NADP+ <=> 2-Oxoglutarate + L-glutamine + H+ + NADPH | cytosol | 1.4.1.13 | (SMU82_RS05345 or SMU82_RS07980 or SMU82_RS07975) and unknown gene | -
GLUDy: glutamate dehydrogenase (NADP) | L-glutamate + H2O + NADP+ <=> 2-Oxoglutarate + H+ + NADPH + Ammonium | cytosol | 1.4.1.4 | 857119.3.1832_8.peg | -
GLUSx: glutamate synthase (NADH2) | 2-Oxoglutarate + L-glutamine + H+ + NADH => 2 L-glutamate + NAD+ | cytosol | 1.4.1.13 | 857119.3.291_2.peg or 857119.3.292_1.peg | -